One subsystem of Path2Models BMID000000141077, a genome-scale metabolic model of Helicobacter bizzozeronii (strain CIII-1): 9 reactions and 5 genes.
The model assigns no subsystems; reactions are grouped by the KEGG pathway of their KEGG reaction, so a group may be only a fragment of its pathway. Arrows are two-way because the pipeline did not curate directions.

1. 4-hydroxy-3-polyprenylbenzoate carboxy-lyase, EC 4.1.1.-
   H(+) + 4-Hydroxy-3-polyprenylbenzoate <-> CO(2) + 2-Polyprenylphenol  (intracellular)
   Genes: HBZC1_08190 or HBZC1_13740

2. 3-octaprenyl-4-hydroxybenzoate carboxy-lyase, EC 4.1.1.-
   H(+) + 4-hydroxy-3-octaprenylbenzoate <-> CO(2) + 2-octaprenylphenol  (intracellular)
   Genes: HBZC1_08190 or HBZC1_13740

3. R06859, EC 2.1.1.163
   H(+) + Phylloquinone + S-adenosyl-L-homocysteine <-> S-adenosyl-L-methionine + demethylphylloquinone  (intracellular)
   Genes: HBZC1_13680

4. S-adenosyl-L-methione:demethylmenaquinone methyltransferase, EC 2.1.1.163
   H(+) + S-adenosyl-L-homocysteine + Menaquinone <-> S-adenosyl-L-methionine + 2-Demethylmenaquinone  (intracellular)
   Genes: HBZC1_13680

5. R08774, EC 2.1.1.201
   S-adenosyl-L-homocysteine + 2-Polyprenyl-3-methyl-6-methoxy-1,4-benzoquinone <-> S-adenosyl-L-methionine + 2-Polyprenyl-6-methoxy-1,4-benzoquinone  (intracellular)
   Genes: HBZC1_13680

6. methyltransferase, EC 2.1.1.163, 2.1.1.201
   H(+) + S-adenosyl-L-homocysteine + 2-Octaprenyl-3-methyl-6-methoxy-1,4-benzoquinone <-> S-adenosyl-L-methionine + 6-methoxy-2-octaprenyl-1,4-benzoquinone  (intracellular)
   Genes: HBZC1_13680

7. L-tyrosine:2-oxoglutarate aminotransferase, EC 2.6.1.1, 2.6.1.5, 2.6.1.57, 2.6.1.9
   2-oxoglutarate + L-tyrosine zwitterion <-> 3-(4-hydroxyphenyl)pyruvate + L-glutamate  (intracellular)
   Genes: HBZC1_01580

8. Polyisopentenylpyrolinate:4-hydroxybenzoate nonaprenyltransferase, EC 2.5.1.-, 2.5.1.39
   H(+) + diphosphate(3-) + 4-Hydroxy-3-polyprenylbenzoate <-> 4-hydroxybenzoate + all-trans-Polyprenyl diphosphate  (intracellular)
   Genes: HBZC1_11690

9. all-trans-octaprenyl-diphosphate:4-hydroxybenzoate 3-octaprenyltransferase, EC 2.5.1.-, 2.5.1.39
   4-hydroxybenzoate + all-trans-Octaprenyl diphosphate <-> diphosphate(3-) + 4-hydroxy-3-octaprenylbenzoate  (intracellular)
   Genes: HBZC1_11690

Subsystem: Ubiquinone and other terpenoid-quinone biosynthesis